Cardiolipin Biosynthesis CL(i-12:0/i-16:0/i-19:0/18:2(9Z,11Z)) (SMP0052587, PW053495)

Organism: Homo sapiens
Category: Disease

Summary:
Cardiolipin (CL) is an important component of the inner mitochondrial membrane where it constitutes about 20% of the total lipid composition. It is essential for the optimal function of numerous enzymes that are involved in mitochondrial energy metabolism. (Wikipedia) Cardiolipin biosynthesis occurs mainly in the mitochondria, but there also exists an alternative synthesis route for CDP-diacylglycerol that takes place in the endoplasmic reticulum. This second route may supplement this pathway. All membrane-localized enzymes are coloured dark green in the image. First, dihydroxyacetone phosphate (or glycerone phosphate) from glycolysis is used by the cytosolic enzyme glycerol-3-phosphate dehydrogenase [NAD(+)] to synthesize sn-glycerol 3-phosphate. Second, the mitochondrial outer membrane enzyme glycerol-3-phosphate acyltransferase esterifies an acyl-group to the sn-1 position of sn-glycerol 3-phosphate to form 1-acyl-sn-glycerol 3-phosphate (lysophosphatidic acid or LPA). Third, the enzyme 1-acyl-sn-glycerol-3-phosphate acyltransferase converts LPA into phosphatidic acid (PA or 1,2-diacyl-sn-glycerol 3-phosphate) by esterifying an acyl-group to the sn-2 position of the glycerol backbone. PA is then transferred to the inner mitochondrial membrane to continue cardiolipin synthesis. Fourth, magnesium-dependent phosphatidate cytidylyltransferase catalyzes the conversion of PA into CDP-diacylglycerol. Fifth, CDP-diacylglycerol--glycerol-3-phosphate 3-phosphatidyltransferase synthesizes phosphatidylglycerophosphate (PGP). Sixth, phosphatidylglycerophosphatase and protein-tyrosine phosphatase dephosphorylates PGP to form phosphatidylglycerol (PG). Last, cardiolipin synthase catalyzes the synthesis of cardiolipin by transferring a phosphatidyl group from a second CDP-diacylglycerol to PG. It requires a divalent metal cation cofactor. Newly synthesized cardiolipins undergo remodeling, a process carried out by the enzyme tafazzin. A mutated tafazzin gene disrupts this post-synthetic remodeling and causes Barth syndrome (BTHS), an X-linked human disease (PMID: 16973164). BTHS patients seem to lack acyl specificity and consequently, many potential cardiolipin species can exist (PMID: 16226238).

Reactions and transport:
1. NADH + Dihydroxyacetone phosphate + Hydrogen Ion => NAD + Glycerol 3-phosphate; catalyst: Glycerol-3-phosphate dehydrogenase [NAD(+)], cytoplasmic (GPD1)
2. Isododecanoyl-CoA + Glycerol 3-phosphate => Coenzyme A + LPA(i-12:0/0:0); catalyst: Glycerol-3-phosphate acyltransferase 1, mitochondrial (GPAM)
3. LPA(i-12:0/0:0) + Isohexadecanoyl-CoA => Coenzyme A + PA(i-12:0/i-16:0); catalyst: 1-acyl-sn-glycerol-3-phosphate acyltransferase epsilon (AGPAT5)
4. Cytidine triphosphate + PA(i-12:0/i-16:0) => CDP-DG(i-12:0/i-16:0) + Pyrophosphate; catalyst: Phosphatidate cytidylyltransferase 2 (CDS2); EC 2.7.7.41
5. CDP-DG(i-12:0/i-16:0) + Glycerol 3-phosphate => Cytidine monophosphate + PGP(i-12:0/i-16:0); catalyst: CDP-diacylglycerol--glycerol-3-phosphate 3-phosphatidyltransferase, mitochondrial (PGS1); EC 2.7.8.5
6. Water + PGP(i-12:0/i-16:0) => PG(i-12:0/i-16:0) + Phosphate; catalyst: Phosphatidylglycerophosphatase and protein-tyrosine phosphatase 1 (PTPMT1)
7. CDP-DG(i-19:0/18:2(9Z,11Z)) + PG(i-12:0/i-16:0) => Cytidine monophosphate + CL(i-12:0/i-16:0/i-19:0/18:2(9Z,11Z)); catalyst: Cardiolipin synthase (CRLS1)

Linked pathways:
Glycolysis via Dihydroxyacetone phosphate

Proteins:
Phosphatidate cytidylyltransferase 2 (CDS2, O95674); Cardiolipin synthase (CRLS1, Q9UJA2); CDP-diacylglycerol--glycerol-3-phosphate 3-phosphatidyltransferase, mitochondrial (PGS1, Q32NB8); Glycerol-3-phosphate acyltransferase 1, mitochondrial (GPAM, Q9HCL2); Glycerol-3-phosphate dehydrogenase [NAD(+)], cytoplasmic (GPD1, P21695); Phosphatidylglycerophosphatase and protein-tyrosine phosphatase 1 (PTPMT1, Q8WUK0); 1-acyl-sn-glycerol-3-phosphate acyltransferase epsilon (AGPAT5, Q9NUQ2)

Metabolites:
CDP-DG(i-12:0/i-16:0); CDP-DG(i-19:0/18:2(9Z,11Z)); CL(i-12:0/i-16:0/i-19:0/18:2(9Z,11Z)); Coenzyme A; Cytidine monophosphate; Cytidine triphosphate; Dihydroxyacetone phosphate; Glycerol 3-phosphate; Hydrogen Ion; Isododecanoyl-CoA; Isohexadecanoyl-CoA; LPA(i-12:0/0:0); NAD; NADH; PA(i-12:0/i-16:0); PG(i-12:0/i-16:0); PGP(i-12:0/i-16:0); Phosphate; Pyrophosphate; Water

References:
PMID 16678169, PMID 21173190, PMID 22409430, PMID 18238778, PMID 16460752, PMID 24549054, PMID 7772607, PMID 14702039, PMID 17974005